Pathway: beta-Lactam resistance - Kosakonia sp. SMBL-WEM22
KEGG pathway kob01501
Organism: Kosakonia sp. SMBL-WEM22 (Prokaryotes > Bacteria > Enterobacteria > Kosakonia)
Derived from the reference map by orthology, which does not show that the pathway is active here.
Class: Human Diseases > Drug resistance: antimicrobial

[Interactions and regulation (reference wiring, genes placed by orthology)]
* ompF activates beta-Lactam antibiotics.
* beta-Lactam antibiotics inhibits mrcA, mrdA, HF650_04195 [ftsI] and the complex of HF650_05955 [acrB]/HF650_17370 [adeB] + acrA + tolC/HF650_11935 [oprM].
* beta-Lactam antibiotics indirectly activates ampG and oppA group (oppA, oppB, oppC, oppF, HF650_08810 [oppA], HF650_12030 [oppA], HF650_12325 [oppD]).
* oppA group indirectly activates nagZ.
* ampG indirectly activates nagZ.
* HF650_15990 [ompC] activates beta-Lactam antibiotics.
* HF650_17385 [adeS] indirectly activates HF650_17370 [adeB].
* bla inhibits beta-Lactam antibiotics.
* HF650_17380 [adeR] indirectly activates HF650_17370 [adeB].

[Genes]
* ompF (HF650_08640): porin OmpF [K09476]
* HF650_15990: porin OmpC [K09475]
* ampG (HF650_05695): muropeptide MFS transporter AmpG [K08218]
* nagZ (HF650_09450): beta-N-acetylhexosaminidase [K01207; EC 3.2.1.52]
* HF650_08810: oligopeptide ABC transporter substrate-binding protein OppA [K15580]
* HF650_12030: peptide ABC transporter substrate-binding protein [K15580]
* oppA (HF650_12340): oligopeptide ABC transporter substrate-binding protein OppA [K15580]
* oppB (HF650_12335): oligopeptide ABC transporter permease OppB [K15581]
* oppC (HF650_12330): oligopeptide ABC transporter permease OppC [K15582]
* HF650_12325: ABC transporter ATP-binding protein [K15583]
* oppF (HF650_12320): murein tripeptide/oligopeptide ABC transporter ATP binding protein OppF [K10823]
* bla (HF650_11600): class A beta-lactamase [K17836; EC 3.5.2.6]
* HF650_05100: RNA ligase RtcB family protein [K18148]
* acrA (HF650_05960): multidrug efflux RND transporter periplasmic adaptor subunit AcrA [K03585]
* HF650_05955: multidrug efflux RND transporter permease subunit AcrB [K18138]
* HF650_11935: efflux transporter outer membrane subunit [K18139]
* HF650_17385: HAMP domain-containing histidine kinase [K18143; EC 2.7.13.3]
* HF650_17380: response regulator transcription factor [K18144]
* HF650_17370: multidrug efflux RND transporter permease subunit [K18146]
* tolC (HF650_20595): outer membrane channel protein TolC [K12340]
* mrcA (HF650_22030): peptidoglycan glycosyltransferase/peptidoglycan DD-transpeptidase MrcA [K05366; EC 2.4.99.28, 3.4.16.4]
* mrdA (HF650_07020): peptidoglycan DD-transpeptidase MrdA [K05515; EC 3.4.16.4]
* HF650_04195: peptidoglycan glycosyltransferase FtsI [K03587; EC 3.4.16.4]
